525284.18 (emmamglass/bacterialvaginosis_interactions): Porphyrin and chlorophyll metabolism
Organism: Gardnerella vaginalis ATCC 14019
9 reactions and 10 genes.
The model file names no subsystems; reactions are grouped by the subsystem or pathway that their identifiers have in BiGG, VMH, KEGG or MetaCyc, so a group may be only a fragment of its pathway.
Gene identifiers with a prefix, such as dfo:Dform_00671, appear to be sequence matches in KEGG and can belong to other species.

1. Coproporphyrinogen-Iii:S-Adenosyl-L-Methionine Oxidoreductase(Decarboxylating) (rxn32318_c), EC 1.3.98.3, 1.3.99.22
   CoproporphyrinogenIII + 2 S-Adenosyl-L-methionine <-> 2 L-Methionine + ProtoporphyrinogenIX + 2 5'-Deoxyadenosine + 2 CO2  (cytosol)
   Genes: dfo:Dform_00671 or atm:ANT_15750

2. Protoporphyrinogen Oxidase (rxn20627_c), EC 1.3.3.4
   3 O2 + ProtoporphyrinogenIX <-> 3 H2O2 + Protoporphyrin  (cytosol)

3. Magnesium-protoporphyrin IX chelatase (rxn38539_c), EC 6.6.1.1
   Mg + Protoporphyrin + H2O + ATP <-> Mg-protoporphyrin IX + ADP + Phosphate + 3 H+  (cytosol)
   Genes: ssan:NX02_18490 or mka:MK0192

4. (S)-4-Amino-5-oxopentanoate 4,5-aminomutase (rxn38136_c), EC 5.4.3.8
   L-Glutamate1-semialdehyde <-> 5-Aminolevulinate  (cytosol)
   Genes: ckp:ckrop_1905

5. S-Adenosyl-L-Methionine:Cobalt-Precorrin-5B (C1)-Methyltransferase (rxn07587_c), EC 2.1.1.195
   Cobalt-precorrin 5B + S-Adenosyl-L-methionine <-> Cobalt-precorrin 6 + S-Adenosyl-homocysteine + H+  (cytosol)
   Genes: fpra:CG447_11805 or pth:PTH_0951

6. 3-vinylbacteriochlorophyllide-a:ferredoxin oxidoreductase (rxn15923_c)
   Chlorophyllide + Reducedferredoxin + 2 H+ <-> 2-deacetyl-2-vinyl bacteriochlorophyllide a + Oxidizedferredoxin  (cytosol)
   Genes: paa:Paes_1535

7. 3-hydroxyethylbacteriochlorophyllide-a:ferredoxin oxidoreductase (rxn15930_c)
   2-devinyl-2-hydroxyethylchlorophyllide a + 2 H+ + Reducedferredoxin <-> 3-Hydroxyethylbacteriochlorophyllide a + Oxidizedferredoxin  (cytosol)
   Genes: paa:Paes_1535

8. Anaerobic Cobalt Chelatase (rxn37661_c), EC 4.99.1.3
   Co2+ + Sirohydrochlorin <-> Cobalt-precorrin 2 + 2 H+  (cytosol)
   Genes: kal:KALB_1452

9. adenosylcobyric acid synthase (glutamine-hydrolysing) (rxn03540_c), EC 6.3.5.10
   Adenosyl cobyrinate diamide + 4 H2O + 4 ATP + 4 L-Glutamine <-> Adenosylcobyric acid + 4 ADP + 4 Phosphate + 4 L-Glutamate + 4 H+  (cytosol)
   Genes: fpra:CG447_11875

Genes: dfo:Dform_00671, atm:ANT_15750, ckp:ckrop_1905, fpra:CG447_11805, pth:PTH_0951, ssan:NX02_18490, mka:MK0192, paa:Paes_1535, kal:KALB_1452, fpra:CG447_11875